Glutamate metabolism (aminosugars metabolism) in Saccharomyces cerevisiae
Subsystem of Lahtvee2016 - Automatically generated model for S. cerevisiae - osmo600_1 (BioModels MODEL1511100015), a genome-scale metabolic model of Saccharomyces cerevisiae. It holds 12 reactions.

1. Hypothetical enzyme
   NAD(+) + (S)-1-pyrroline-5-carboxylate + 2 H2O → NADH + L-glutamate  (mitochondria)

2. Delta-1-pyrroline-5-carboxylate dehydrogenase, mitochondrial, EC 1.5.1.12
   NADP(+) + L-glutamate 5-semialdehyde + H2O → NADPH + L-glutamate  (mitochondria)

3. Glutamate decarboxylase, EC 4.1.1.15
   L-glutamate → gamma-aminobutyrate + CO2  (cytosol)

4. 4-aminobutyrate aminotransferase, EC 2.6.1.19
   gamma-aminobutyrate + 2-oxoglutarate → succinate semialdehyde + L-glutamate  (cytosol)

5. NAD-specific glutamate dehydrogenase, EC 1.4.1.2
   NAD(+) + L-glutamate + H2O → NADH + 2-oxoglutarate + NH3  (cytosol)

6. NADP-specific glutamate dehydrogenase 1, EC 1.4.1.4
   NADPH + 2-oxoglutarate + NH3 → NADP(+) + L-glutamate + H2O  (cytosol)

7. Glutamine synthetase, EC 6.3.1.2
   ATP + L-glutamate + NH3 → ADP + L-glutamine + phosphate  (cytosol)

8. Glucosamine--fructose-6-phosphate aminotransferase [isomerizing], EC 2.6.1.16
   L-glutamine + beta-D-fructofuranose 6-phosphate → L-glutamate + D-glucosamine 6-phosphate  (cytosol)

9. Glucosamine-6-phosphate deaminase, EC 5.3.1.10
   D-glucosamine 6-phosphate + H2O → beta-D-fructofuranose 6-phosphate + NH3  (cytosol)

10. Glutamate synthase [NADH], EC 1.4.1.14
   NADH + L-glutamine + 2-oxoglutarate → NAD(+) + 2 L-glutamate  (cytosol)

11. Glutaminase A, EC 3.5.1.2
   L-glutamine + H2O → L-glutamate + NH3  (cytosol)

12. Succinate-semialdehyde dehydrogenase [NADP+], EC 1.2.1.16
   NADP(+) + succinate semialdehyde + H2O → NADPH + succinate  (cytosol)